One subsystem of AGORA2 Salmonella enterica subsp enterica serovar Agona str 39 O 03, a genome-scale metabolic model of Salmonella enterica subsp enterica serovar Agona str 39 O 03, version 2.01: 4 reactions and 4 genes.

1. NADH:hydroxylamine oxidoreductase
   H2O + NAD+ + Ammonium <-> 2 H+ + Hydroxylamine + NADH  (cytosol)
   Genes: WP_000458785.1 or SA39_RS03380

2. nitric oxide dioxygenase, EC 1.14.12.17
   NADH + 2 Nitric oxide + 2 O2 -> H+ + NAD+ + 2 Nitrate  (cytosol)
   Genes: 1265647.3.3783_88.peg
   MetaNetX MNXR3849

3. nitric oxide dioxygenase, EC 1.14.12.17
   NADPH + 2 Nitric oxide + 2 O2 -> H+ + NADP+ + 2 Nitrate  (cytosol)
   Genes: 1265647.3.3783_88.peg
   MetaNetX MNXR3850

4. Ureidoglycolate hydrolase, EC 3.5.3.19
   H2O + 2 H+ + (-)-Ureidoglycolate -> CO2 + glyoxylate + 2 Ammonium  (cytosol)
   Genes: SA39_RS01030
   MetaNetX MNXR84388

Subsystem: Nitrogen metabolism